Tetrahydrobiopterin metabolism in Escherichia coli EC1738
Subsystem of AGORA2 Escherichia coli EC1738, a genome-scale metabolic model of Escherichia coli EC1738, version 2.01. It holds 3 reactions and 2 genes.

1. 6, 7-Dihydropteridine Reductase, EC 1.5.1.34
   6,7-dihydrobiopterin + H+ + NADH → NAD+ + 5,6,7,8-tetrahydrobiopterin  (cytosol)
   Genes: ECEC1738_RS00585

2. GTP Cyclohydrolase I, EC 3.5.4.16
   GTP + H2O → 7,8-dihydroneopterin 3-triphosphate(4-) + Formate + H+  (cytosol)
   Genes: 1005535.3.3167_1.peg

3. NADPH:6, 7-Dihydropteridine Oxidoreductase Ec:1.5.1.34
   6,7-dihydrobiopterin + H+ + NADPH → NADP+ + 5,6,7,8-tetrahydrobiopterin  (cytosol)
   Genes: ECEC1738_RS00585

Genes: ECEC1738_RS00585, 1005535.3.3167_1.peg